Mada106 (Talon-Jost/SynCom): inosine-5'-phosphate biosynthesis II
Organism: an organism or community that the file does not name
5 reactions and 3 genes.

reaction | equation | compartment | EC | gene rule | PMID
N6-(1,2-dicarboxyethyl)AMP AMP-lyase (fumarate-forming) | Adenylosuccinate <-> AMP + Fumarate | cytosol | 4.3.2.2 | gnl_DSMZ_unitig_0_quiver_consensus_2851390_2852739 | -
1-(5'-Phosphoribosyl)-5-amino-4-(N-succinocarboxamide)-imidazole AMP-lyase | SAICAR <-> H+ + Fumarate + AICAR | cytosol | 4.3.2.2 | gnl_DSMZ_unitig_0_quiver_consensus_2851390_2852739 | -
10-Formyltetrahydrofolate:5'-phosphoribosyl-5-amino-4-imidazolecarboxamide formyltransferase | 10-Formyltetrahydrofolate + AICAR <-> Tetrahydrofolate + FAICAR | cytosol | 2.1.2.3 | gnl_DSMZ_unitig_0_quiver_consensus_2419138_2417552 | -
IMP 1,2-hydrolase (decyclizing) | H2O + IMP <-> FAICAR | cytosol | 3.5.4.10 | gnl_DSMZ_unitig_0_quiver_consensus_2419138_2417552 | -
1-(5-Phosphoribosyl)-5-amino-4-carboxyimidazole:L-aspartate ligase (ADP-forming) | ATP + L-Aspartate + 5'-Phosphoribosyl-4-carboxy-5-aminoimidazole -> Phosphate + H+ + ADP + SAICAR | cytosol | 6.3.2.6 | gnl_DSMZ_unitig_0_quiver_consensus_208799_209671 | -